Novobiocin biosynthesis - Sinorhizobium meliloti BL225C
KEGG pathway smq00401
Organism: Sinorhizobium meliloti BL225C (Prokaryotes > Bacteria > Alphaproteobacteria > Sinorhizobium)
Derived from the reference map by orthology, which does not show that the pathway is active here.
Only part of this genome's gene assignments is listed here.
Class: Metabolism > Biosynthesis of other secondary metabolites

Reactions
  L-Tyrosine <=> 3-(4-Hydroxyphenyl)pyruvate. L-Tyrosine + 2-Oxoglutarate <=> 3-(4-Hydroxyphenyl)pyruvate + L-Glutamate (R00734, EC 2.6.1.1, 2.6.1.57). Catalysed by aspartate aminotransferase: SinmeB_3058; aromatic-amino-acid transaminase: SinmeB_3413.
